Butanoate metabolism in Mus musculus
Subsystem of Pre-synaptic neuron GSMM (SchroederLabWSU/ecMMU1868-TPS), a genome-scale metabolic model of Mus musculus. It holds 10 reactions and 8 genes.

- Butanoyl Coenzyme A [mitochondrion] + FAD [mitochondrion] + 0.12101 prot_A0A140LHL4 [cytoplasm] → Crotonoyl Coenzyme A [mitochondrion] + FADH2 [mitochondrion]. Acyl-CoA dehydrogenase (butanoyl-CoA), mitochondrial (EC 1.3.3.6, 1.3.8.1, 1.3.8.7, 1.3.99.-, 1.3.99.3), encoded by Acadsb.
- Crotonoyl Coenzyme A [mitochondrion] + H2O [mitochondrion] + 0.433771 prot_Q8R3H3 [cytoplasm] → (R)-3-Hydroxybutanoyl Coenzyme A [mitochondrion]. 3-hydroxybutyryl-CoA dehydratase, mitochondrial (EC 4.2.1.55), encoded by Echdc2.
- (R)-3-Hydroxybutanoyl Coenzyme A [mitochondrion] + 0.433771 prot_Q8R3H3 [cytoplasm] → Crotonoyl Coenzyme A [mitochondrion] + H2O [mitochondrion]. 3-hydroxybutyryl-CoA dehydratase, mitochondrial (reversible) (EC 4.2.1.55), encoded by Echdc2.
- Butanoyl Coenzyme A [mitochondrion] + FAD [mitochondrion] + 516.832 prot_Q07417 [cytoplasm] → Crotonoyl Coenzyme A [mitochondrion] + FADH2 [mitochondrion]. Acyl-CoA dehydrogenase (butanoyl-CoA), mitochondrial (EC 1.3.3.6, 1.3.8.1, 1.3.8.7, 1.3.99.-, 1.3.99.3), encoded by Acads.
- Butanoyl Coenzyme A [mitochondrion] + FAD [mitochondrion] + 64.7096 prot_Q8BJT5 [cytoplasm] → Crotonoyl Coenzyme A [mitochondrion] + FADH2 [mitochondrion]. Acyl-CoA dehydrogenase (butanoyl-CoA), mitochondrial (EC 1.3.3.6, 1.3.8.1, 1.3.8.7, 1.3.99.-, 1.3.99.3), encoded by Acadm.
- Butanoyl Coenzyme A [mitochondrion] + FAD [mitochondrion] + 1.19772 prot_A0A0R4J0I6 [cytoplasm] → Crotonoyl Coenzyme A [mitochondrion] + FADH2 [mitochondrion]. Acyl-CoA dehydrogenase (butanoyl-CoA), mitochondrial (EC 1.3.3.6, 1.3.8.1, 1.3.8.7, 1.3.99.-, 1.3.99.3), encoded by Acad11.
- Butanoyl Coenzyme A [mitochondrion] + FAD [mitochondrion] + 0.0821296 prot_A0A1L1SUG2 [cytoplasm] → Crotonoyl Coenzyme A [mitochondrion] + FADH2 [mitochondrion]. Acyl-CoA dehydrogenase (butanoyl-CoA), mitochondrial (EC 1.3.3.6, 1.3.8.1, 1.3.8.7, 1.3.99.-, 1.3.99.3), encoded by Acad8.
- Butanoyl Coenzyme A [mitochondrion] + FAD [mitochondrion] + 0.193742 prot_Q8BTY0 [cytoplasm] → Crotonoyl Coenzyme A [mitochondrion] + FADH2 [mitochondrion]. Acyl-CoA dehydrogenase (butanoyl-CoA), mitochondrial (EC 1.3.3.6, 1.3.8.1, 1.3.8.7, 1.3.99.-, 1.3.99.3), encoded by Acad9.
- (R)-3-Hydroxybutyrate [mitochondrion] + NAD+ [mitochondrion] + 1.66447 prot_A0A338P6R2 [cytoplasm] → Acetoacetate [mitochondrion] + H+ [mitochondrion] + NADH [mitochondrion]. 3-Hydroxybutanoate:NAD+ oxidoreductase, mitochondria (EC 1.1.1.30), encoded by Bdh1.
- Acetoacetate [mitochondrion] + H+ [mitochondrion] + NADH [mitochondrion] + 0.429885 prot_A0A338P6R2 [cytoplasm] → (R)-3-Hydroxybutyrate [mitochondrion] + NAD+ [mitochondrion]. 3-Hydroxybutanoate:NAD+ oxidoreductase, mitochondria (reversible) (EC 1.1.1.30), encoded by Bdh1.

Genes: Echdc2, Acadsb, Acads, Acadm, Acad11, Acad8, Acad9, Bdh1